One subsystem of 2702.172 (emmamglass/Gardnerella_Pangenome), a genome-scale metabolic model of Gardnerella vaginalis: 4 reactions and 2 genes.
The model file names no subsystems; reactions are grouped by the subsystem or pathway that their identifiers have in BiGG, VMH, KEGG or MetaCyc, so a group may be only a fragment of its pathway.
The model names genes by KEGG entries, such as abs:AZOBR_p1130155. These are probably homologs, not this organism's own genes.

1. 4-Glutathionyl Cyclophosphamide Hydrolase, EC 2.5.1.18
   Aldophosphamide + GSH <-> 4-Glutathionyl cyclophosphamide + H2O  (cytosol)
   Genes: abs:AZOBR_p1130155

2. 2-phenyl-1,3-propanediol monocarbamate:NAD+ oxidoreductase, EC 1.1.1.1
   2-Phenyl-1,3-propanediol monocarbamate + NAD <-> 3-Carbamoyl-2-phenylpropionaldehyde + NADH + H+  (cytosol)
   Genes: gvg:HMPREF0421_20841

3. 4-hydroxy-5-phenyltetrahydro-1,3-oxazin-2-one:NAD+ oxidoreductase, EC 1.1.1.1
   4-Hydroxy-5-phenyltetrahydro-1,3-oxazin-2-one + NAD -> 5-Phenyl-1,3-oxazinane-2,4-dione + NADH + H+  (cytosol)
   Genes: gvg:HMPREF0421_20841

4. alcophosphamide:NAD+ oxidoreductase, EC 1.1.1.1
   NADH + H+ + Aldophosphamide <-> Alcophosphamide + NAD  (cytosol)
   Genes: gvg:HMPREF0421_20841

Subsystem: Drug metabolism - cytochrome P450